One subsystem of Flavobacterium_johnsonia_johnsoniae_UW101_SEED_model (yw595/SEED), a genome-scale metabolic model of Flavobacterium johnsoniae UW101: 6 reactions and 7 genes.

1. D-erythrose 4-phosphate:NAD+ oxidoreductase, EC 1.2.1.72
   H2O + NAD + D-Erythrose4-phosphate <=> NADH + 2 H+ + 4-Phosphoerythronate  (cytosol)
   Genes: (peg.20) or (peg.227) or (peg.4551)

2. pyridoxine 5'-phosphate synthase, EC 2.6.99.2
   1-deoxy-D-xylulose5-phosphate + 3-Amino-2-oxopropyl phosphate => 2 H2O + Phosphate + 2 H+ + Pyridoxine phosphate  (cytosol)
   Genes: peg.1689

3. Pyridoxine 5-phosphate:oxygen oxidoreductase (deaminating), EC 1.4.3.5
   O2 + Pyridoxine phosphate => Pyridoxal phosphate + H2O2  (cytosol)
   Genes: peg.4503

4. Pyridoxamine-5'-phosphate:oxygen oxidoreductase (deaminating), EC 1.4.3.5
   H2O + O2 + Pyridoxamine phosphate => NH3 + Pyridoxal phosphate + H2O2  (cytosol)
   Genes: peg.4503

5. NAD-dependent threonine 4-phosphate dehydrogenase, EC 1.1.1.262
   NAD + 4-(Phosphonooxy)-threonine <=> NADH + H+ + 2-Amino-3-oxo-4-phosphonooxybutyrate  (cytosol)
   Genes: peg.646

6. O-Phospho-4-hydroxy-L-threonine:2-oxoglutarate aminotransferase, EC 2.6.1.52
   2-Oxoglutarate + 4-(Phosphonooxy)-threonine <=> L-Glutamate + 2-Oxo-3-hydroxy-4-phosphobutanoate  (cytosol)
   Genes: peg.2451

Genes: peg.20, peg.227, peg.4551, peg.1689, peg.4503, peg.646, peg.2451

Subsystem: Pyridoxin (Vitamin B6) Biosynthesis